S-methyl-5-thio-alpha-D-ribose 1-phosphate degradation II in Akkermansia muciniphila
Subsystem of YL44 (AGStecher/OMM12-Resource), a genome-scale metabolic model of Akkermansia muciniphila. It holds 3 reactions and 3 genes.

reaction | equation | compartment | EC | gene rule | PMID
rxn00453_c0: O-acetyl-L-homoserine:methanethiol 3-amino-3-carboxypropyltransferase | MTTL + O-Acetyl-L-homoserine -> H+ + L-Methionine + Acetate | cytosol | 2.5.1.49 | QQR34081_1 or QQR34384_1 | -
rxn00952_c0: O-acetyl-L-homoserine:hydrogen sulfide S-(3-amino-3-carboxypropyl)transferase | O-Acetyl-L-homoserine + H2S -> Acetate + Homocysteine | cytosol | 2.5.1.49 | QQR34081_1 or QQR34384_1 | -
rxn05733_c0: O3-acetyl-L-serine:thiosulfate 2-amino-2-carboxyethyltransferase (reducing, L-cysteine-forming) | O-Acetyl-L-serine + H2S2O3 + trdrd -> H+ + Acetate + L-Cysteine + Sulfite + trdox | cytosol | 2.5.1.49 | QQR34081_1 or QQR34082_1 or QQR34384_1 | -

Genes: QQR34081_1, QQR34384_1, QQR34082_1